Path2Models BMID000000142209: D-Alanine metabolism
Organism: Shimwellia blattae (strain ATCC 29907 / DSM 4481 / JCM 1650 / NBRC 105725 / CDC 9005-74)
3 reactions and 5 genes.
The model assigns no subsystems; reactions are grouped by the KEGG pathway of their KEGG reaction, so a group may be only a fragment of its pathway. Arrows are two-way because the pipeline did not curate directions.

1. D-alanine:D-alanine ligase (ADP-forming), EC 6.3.2.4
   H(+) + D-alanyl-D-alanine + ADP + phosphate <=> 2 D-alanine zwitterion + ATP  (intracellular)
   Genes: EBL_c29420 or EBL_c32640

2. D-Alanine:2-oxoglutarate aminotransferase, EC 2.6.1.21
   pyruvate + D-glutamate <=> D-alanine zwitterion + 2-oxoglutarate  (intracellular)
   Genes: EBL_c15640

3. alanine racemase, EC 5.1.1.1
   D-alanine zwitterion <=> L-alanine zwitterion  (intracellular)
   Genes: EBL_c17890 or EBL_c36620